Pathway: Metabolic pathways - Caulobacter sp. FWC26 (part 7 of 8)
KEGG pathway cauf01100
Organism: Caulobacter sp. FWC26 (Prokaryotes > Bacteria > Alphaproteobacteria > Caulobacter)
The steps and any description are KEGG's general ones. This genome's genes are matched to them by orthology.
Only part of this genome's gene assignments is listed here.

Further reactions
  L-Serine <=> D-Serine (R00589, EC 5.1.1.10). Catalysed by amino-acid racemase: CSW63_20100.
  L-Serine <=> Dehydroalanine. L-Serine <=> Dehydroalanine + H2O (R00590, EC 4.3.1.17). Catalysed by L-serine dehydratase: CSW63_05980.
  L-Serine <=> 5,10-Methylenetetrahydromethanopterin. L-Serine + 5,6,7,8-Tetrahydromethanopterin <=> 5,10-Methylenetetrahydromethanopterin + Glycine + H2O (R09099, EC 2.1.2.1). Catalysed by glycine hydroxymethyltransferase: CSW63_13975.
  N-Acetyl-D-glucosamine <=> N-Acetyl-alpha-D-glucosamine 1-phosphate. N-Acetyl-D-glucosamine + ATP <=> N-Acetyl-alpha-D-glucosamine 1-phosphate + ADP (R08968, EC 2.7.1.162, 2.7.1.-). Catalysed by N-acetylmuramate 1-kinase: CSW63_02320.
  Chitobiose <=> N-Acetyl-D-glucosamine. Chitobiose + H2O <=> 2 N-Acetyl-D-glucosamine (R00022, EC 3.2.1.52). Catalysed by beta-N-acetylhexosaminidase: CSW63_10375; hexosaminidase: CSW63_03525.
  Uroporphyrinogen I <=> Coproporphyrinogen I. Uroporphyrinogen I <=> Coproporphyrinogen I + 4 CO2 (R04972, EC 4.1.1.37). Catalysed by uroporphyrinogen decarboxylase: CSW63_23190.
  Heme <=> Heme O. Heme + H2O + trans,trans-Farnesyl diphosphate <=> Heme O + Diphosphate (R07411, EC 2.5.1.141). Catalysed by heme o synthase: CSW63_03070.
  Heme O <=> Heme A. Heme O + H2O + 2 Acceptor <=> Heme A + 2 Reduced acceptor (R07412, EC 1.17.99.9). Catalysed by heme a synthase: CSW63_13885.
  Hydroxyproline <=> L-1-Pyrroline-3-hydroxy-5-carboxylate. Hydroxyproline + NAD+ <=> L-1-Pyrroline-3-hydroxy-5-carboxylate + NADH + H+ (R03291, EC 1.5.1.2). Catalysed by pyrroline-5-carboxylate reductase: proC.
  Hydroxyproline <=> L-1-Pyrroline-3-hydroxy-5-carboxylate. Hydroxyproline + NADP+ <=> L-1-Pyrroline-3-hydroxy-5-carboxylate + NADPH + H+ (R03293, EC 1.5.1.2). Catalysed by pyrroline-5-carboxylate reductase: proC.
  alpha-D-Ribose 1-phosphate <=> D-Ribose 5-phosphate (R01057, EC 5.4.2.2). Catalysed by phosphoglucomutase: CSW63_02250; phosphomannomutase / phosphoglucomutase: CSW63_16235.
  UMP <=> UTP. UTP + H2O <=> UMP + Diphosphate (R00662, EC 3.6.1.9, 3.6.1.-). Catalysed by nucleoside triphosphate diphosphatase: CSW63_12115; nucleoside triphosphate pyrophosphatase: CSW63_23200.
  UMP <=> Uridine. UMP + H2O <=> Uridine + Orthophosphate (R00963, EC 3.1.3.5). Catalysed by 5'/3'-nucleotidase: surE.
  UMP <=> Uracil. UMP + Diphosphate <=> Uracil + 5-Phospho-alpha-D-ribose 1-diphosphate (R00966, EC 2.4.2.9). Catalysed by uracil phosphoribosyltransferase: CSW63_16260.
  Riboflavin <=> FMN. FMN + H2O <=> Riboflavin + Orthophosphate (R00548, EC 3.1.3.2). Catalysed by 4-phytase / acid phosphatase: CSW63_14990; acid phosphatase (class A): CSW63_20750; tartrate-resistant acid phosphatase type 5: CSW63_13625.
  Thiamin diphosphate <=> Thiamin triphosphate. Thiamin diphosphate + ADP <=> Thiamin triphosphate + AMP (R11319, EC 2.7.4.3). Catalysed by adenylate kinase: CSW63_15545.
  1-Phosphatidyl-D-myo-inositol <=> Inositol 1-phosphate. 1-Phosphatidyl-D-myo-inositol + H2O <=> Inositol 1-phosphate + 1,2-Diacyl-sn-glycerol (R03332, EC 3.1.4.3). Catalysed by phospholipase C: CSW63_06295, CSW63_06500.
  Inositol 1-phosphate <=> myo-Inositol. Inositol 1-phosphate + H2O <=> myo-Inositol + Orthophosphate (R01185, EC 3.1.3.25). Catalysed by myo-inositol-1(or 4)-monophosphatase: CSW63_20065, CSW63_21020.
  Menaquinone <=> Menaquinol. Menaquinone + H+ + NADH <=> Menaquinol + NAD+ (R02964, EC 1.6.5.2). Catalysed by NAD(P)H dehydrogenase (quinone): CSW63_19175, CSW63_21925; NAD(P)H dehydrogenase (quinone): CSW63_00615, CSW63_03230.
  2-Polyprenyl-6-methoxy-1,4-benzoquinone <=> 2-Polyprenyl-3-methyl-6-methoxy-1,4-benzoquinone. 2-Polyprenyl-6-methoxy-1,4-benzoquinone + S-Adenosyl-L-methionine <=> 2-Polyprenyl-3-methyl-6-methoxy-1,4-benzoquinone + S-Adenosyl-L-homocysteine (R08774). Catalysed by demethylmenaquinone methyltransferase / 2-methoxy-6-polyprenyl-1,4-benzoquinol methylase: CSW63_22905.
  2-Polyprenyl-3-methyl-6-methoxy-1,4-benzoquinone <=> 2-Polyprenyl-3-methyl-5-hydroxy-6-methoxy-1,4-benzoquinone. 2-Polyprenyl-3-methyl-6-methoxy-1,4-benzoquinone + Reduced acceptor + Oxygen <=> 2-Polyprenyl-3-methyl-5-hydroxy-6-methoxy-1,4-benzoquinone + Acceptor + H2O (R08775, EC 1.14.13.-). Catalysed by 3-demethoxyubiquinol 3-hydroxylase: CSW63_15855.
  Links Ubiquinol and Ubiquinone. 2 Ubiquinol + Oxygen + 4 H+ <=> 2 Ubiquinone + 2 H2O + 4 H+ (R11325, EC 7.1.1.7). Catalysed by cytochrome bd ubiquinol oxidase subunit I: CSW63_19320; cytochrome bd ubiquinol oxidase subunit II: cydB (CSW63_19315).
  meso-2,6-Diaminoheptanedioate <=> UDP-N-acetylmuramoyl-L-alanyl-gamma-D-glutamyl-meso-2,6-diaminopimelate. ATP + UDP-N-acetylmuramoyl-L-alanyl-D-glutamate + meso-2,6-Diaminoheptanedioate <=> ADP + Orthophosphate + UDP-N-acetylmuramoyl-L-alanyl-gamma-D-glutamyl-meso-2,6-diaminopimelate (R02788, EC 6.3.2.13). Catalysed by UDP-N-acetylmuramoyl-L-alanyl-D-glutamate--2,6-diaminopimelate ligase: CSW63_07900.
  UDP-N-acetylmuramoyl-L-alanyl-gamma-D-glutamyl-meso-2,6-diaminopimelate <=> UDP-N-acetylmuramoyl-L-alanyl-D-glutamyl-6-carboxy-L-lysyl-D-alanyl-D-alanine. ATP + UDP-N-acetylmuramoyl-L-alanyl-gamma-D-glutamyl-meso-2,6-diaminopimelate + D-Alanyl-D-alanine <=> ADP + Orthophosphate + UDP-N-acetylmuramoyl-L-alanyl-D-glutamyl-6-carboxy-L-lysyl-D-alanyl-D-alanine (R04617, EC 6.3.2.10). Catalysed by UDP-N-acetylmuramoyl-tripeptide--D-alanyl-D-alanine ligase: murF (CSW63_07905).
  UDP-N-acetylmuramoyl-L-alanyl-D-glutamyl-6-carboxy-L-lysyl-D-alanyl-D-alanine <=> Undecaprenyl-diphospho-N-acetylmuramoyl-L-alanyl-D-glutamyl-meso-2,6-diaminopimeloyl-D-alanyl-D-alanine. UDP-N-acetylmuramoyl-L-alanyl-D-glutamyl-6-carboxy-L-lysyl-D-alanyl-D-alanine + di-trans,poly-cis-Undecaprenyl phosphate <=> UMP + Undecaprenyl-diphospho-N-acetylmuramoyl-L-alanyl-D-glutamyl-meso-2,6-diaminopimeloyl-D-alanyl-D-alanine (R05630, EC 2.7.8.13). Catalysed by phospho-N-acetylmuramoyl-pentapeptide-transferase: CSW63_07910.
  Undecaprenyl-diphospho-N-acetylmuramoyl-L-alanyl-D-glutamyl-meso-2,6-diaminopimeloyl-D-alanyl-D-alanine <=> Undecaprenyl-diphospho-N-acetylmuramoyl-(N-acetylglucosamine)-L-alanyl-D-glutamyl-meso-2,6-diaminopimeloyl-D-alanyl-D-alanine. Undecaprenyl-diphospho-N-acetylmuramoyl-L-alanyl-D-glutamyl-meso-2,6-diaminopimeloyl-D-alanyl-D-alanine + UDP-N-acetyl-alpha-D-glucosamine <=> Undecaprenyl-diphospho-N-acetylmuramoyl-(N-acetylglucosamine)-L-alanyl-D-glutamyl-meso-2,6-diaminopimeloyl-D-alanyl-D-alanine + UDP (R05032, EC 2.4.1.227). Catalysed by UDP-N-acetylglucosamine--N-acetylmuramyl-(pentapeptide) pyrophosphoryl-undecaprenol N-acetylglucosamine transferase: murG (CSW63_07940).
  UDP-glucose <=> D-Glucose 1-phosphate. UDP-glucose + H2O <=> UMP + D-Glucose 1-phosphate (R00287, EC 3.6.1.9). Catalysed by nucleoside triphosphate diphosphatase: CSW63_12115.
  Sucrose <=> D-Glucose + D-Fructose. Sucrose + H2O <=> D-Fructose + D-Glucose (R00801, EC 3.2.1.20). Catalysed by alpha-glucosidase: CSW63_16355.
  Sucrose <=> D-Fructose. Sucrose + Amylose <=> D-Fructose + Amylose (R01823, EC 2.4.1.4). Catalysed by amylosucrase: CSW63_15170.
  UDP-glucose <=> alpha,alpha'-Trehalose 6-phosphate. UDP-glucose + alpha-D-Glucose 6-phosphate <=> UDP + alpha,alpha'-Trehalose 6-phosphate (R02737, EC 2.4.1.15). Catalysed by trehalose 6-phosphate synthase: otsA (CSW63_15255).
  alpha,alpha'-Trehalose 6-phosphate <=> alpha,alpha-Trehalose. alpha,alpha'-Trehalose 6-phosphate + H2O <=> alpha,alpha-Trehalose + Orthophosphate (R02778, EC 3.1.3.12). Catalysed by trehalose 6-phosphate phosphatase: otsB (CSW63_15250).
  Cellobiose <=> D-Glucose. Cellobiose + H2O <=> 2 D-Glucose (R00306, EC 3.2.1.21). Catalysed by beta-glucosidase: CSW63_06175, CSW63_08145, CSW63_10125, CSW63_12160, CSW63_15060, CSW63_15065, CSW63_17825, CSW63_18290, CSW63_19160; beta-glucosidase: CSW63_09660, CSW63_21655.
  Cellulose <=> Cellodextrin. Cellulose + H2O <=> Cellulose + Cellodextrin (R11307, EC 3.2.1.4). Catalysed by endoglucanase: CSW63_16020.
  Cellodextrin <=> Cellobiose. Cellodextrin + (n-2) H2O <=> (n-2) D-Glucose + Cellobiose (R02887, EC 3.2.1.21). Catalysed by beta-glucosidase: CSW63_06175, CSW63_08145, CSW63_10125, CSW63_12160, CSW63_15060, CSW63_15065, CSW63_17825, CSW63_18290, CSW63_19160; beta-glucosidase: CSW63_09660, CSW63_21655.
  Cellodextrin <=> Cellobiose (R11308, EC 3.2.1.4). Catalysed by endoglucanase: CSW63_16020.
  beta-D-Glucoside <=> D-Glucose. beta-D-Glucoside + H2O <=> D-Glucose + ROH (R03527, EC 3.2.1.21). Catalysed by beta-glucosidase: CSW63_06175, CSW63_08145, CSW63_10125, CSW63_12160, CSW63_15060, CSW63_15065, CSW63_17825, CSW63_18290, CSW63_19160; beta-glucosidase: CSW63_09660, CSW63_21655.
  D-Glucuronolactone <=> D-Glucarate. D-Glucuronolactone + NAD+ + 2 H2O <=> D-Glucarate + NADH + H+ (R02957, EC 1.2.1.3). Catalysed by aldehyde dehydrogenase (NAD+): CSW63_20420.
  5-Dehydro-4-deoxy-D-glucarate <=> 2,5-Dioxopentanoate. 5-Dehydro-4-deoxy-D-glucarate <=> 2,5-Dioxopentanoate + H2O + CO2 (R02279, EC 4.2.1.41). Catalysed by 5-dehydro-4-deoxyglucarate dehydratase: kdgD (CSW63_08965).
  2,5-Dioxopentanoate <=> 2-Oxoglutarate. 2,5-Dioxopentanoate + NAD+ + H2O <=> 2-Oxoglutarate + NADH + H+ (R11768, EC 1.2.1.-). Catalysed by alpha-ketoglutaric semialdehyde dehydrogenase: CSW63_19045.
  O-Succinyl-L-homoserine <=> L-Homocysteine. O-Succinyl-L-homoserine + Hydrogen sulfide <=> L-Homocysteine + Succinate (R01288, EC 2.5.1.-). Catalysed by O-succinylhomoserine sulfhydrylase: metZ (CSW63_16095).
  Indole-3-acetaldehyde <=> Indole-3-acetate. Indole-3-acetaldehyde + NAD+ + H2O <=> Indole-3-acetate + NADH + H+ (R02678, EC 1.2.1.3). Catalysed by aldehyde dehydrogenase (NAD+): CSW63_20420.
  (Indol-3-yl)acetamide <=> Indole-3-acetate. (Indol-3-yl)acetamide + H2O <=> Indole-3-acetate + Ammonia (R03096, EC 3.5.1.4). Catalysed by amidase: CSW63_08385, CSW63_14155.
  3-Hydroxyanthranilate <=> Cinnavalininate. 2 3-Hydroxyanthranilate + 4 Oxygen <=> Cinnavalininate + 2 Superoxide + 2 Hydrogen peroxide + 2 H+ (R02670, EC 1.11.1.21). Catalysed by catalase-peroxidase: katG.
  Nicotinate D-ribonucleotide <=> Deamino-NAD+. Deamino-NAD+ + H2O <=> AMP + Nicotinate D-ribonucleotide (R03004, EC 3.6.1.22, 3.6.1.9). Catalysed by NAD+ diphosphatase: CSW63_21230; nucleoside triphosphate diphosphatase: CSW63_12115.
  Nicotinate D-ribonucleotide <=> Nicotinate D-ribonucleoside. Nicotinate D-ribonucleotide + H2O <=> Nicotinate D-ribonucleoside + Orthophosphate (R03346, EC 3.1.3.5). Catalysed by 5'/3'-nucleotidase: surE.
  NAD+ <=> NADP+. ATP + NAD+ <=> ADP + NADP+ (R00104, EC 2.7.1.23). Catalysed by NAD+ kinase: CSW63_09405.
  NAD+ <=> Nicotinamide. NAD+ + Histone N6-acetyl-L-lysine + H2O <=> Nicotinamide + Histone-L-lysine + O-Acetyl-ADP-ribose + H+ (R10633, EC 2.3.1.286). Catalysed by NAD-dependent protein deacetylase/lipoamidase: CSW63_02655.
  NAD+ <=> Nicotinamide. NAD+ + Protein N6-acetyl-L-lysine + H2O <=> Nicotinamide + Protein lysine + O-Acetyl-ADP-ribose + H+ (R10634, EC 2.3.1.286). Catalysed by NAD-dependent protein deacetylase/lipoamidase: CSW63_02655.
  NAD+ <=> NADP+. NADPH + NAD+ + H+ <=> NADP+ + NADH + H+ (R13176, EC 7.1.1.1). Catalysed by proton-translocating NAD(P)+ transhydrogenase subunit alpha: CSW63_20230, CSW63_20235; proton-translocating NAD(P)+ transhydrogenase subunit beta: CSW63_20225.
  dGDP <=> dGTP. dGTP + Pyruvate <=> dGDP + Phosphoenolpyruvate (R01858, EC 2.7.1.40). Catalysed by pyruvate kinase: pyk.
  dGDP <=> dGMP. ATP + dGMP <=> ADP + dGDP (R02090, EC 2.7.4.8). Catalysed by guanylate kinase: CSW63_11800.
  dCDP <=> dCMP. ATP + dCMP <=> ADP + dCDP (R01665, EC 2.7.4.25). Catalysed by CMP/dCMP kinase: CSW63_22305.
  4-Methyl-2-oxopentanoate <=> L-Leucine. L-Leucine + H2O + NAD+ <=> 4-Methyl-2-oxopentanoate + Ammonia + NADH + H+ (R01088, EC 1.4.1.9). Catalysed by leucine dehydrogenase: CSW63_09975.
  Links Enzyme N6-(lipoyl)lysine + 4-Methyl-2-oxopentanoate and [Dihydrolipoyllysine-residue (2-methylpropanoyl)transferase] S-(3-methylbutanoyl)dihydrolipoyllysine. 4-Methyl-2-oxopentanoate + Enzyme N6-(lipoyl)lysine <=> [Dihydrolipoyllysine-residue (2-methylpropanoyl)transferase] S-(3-methylbutanoyl)dihydrolipoyllysine + CO2 (R01702, EC 1.2.4.4). Catalysed by 2-oxoisovalerate dehydrogenase E1 component subunit alpha: CSW63_00565; 2-oxoisovalerate dehydrogenase E1 component subunit beta: CSW63_00570.
  1,4-beta-D-Mannan <=> D-Mannose. 1,4-beta-D-Mannan + (n-1) H2O <=> n D-Mannose (R01332, EC 3.2.1.78). Catalysed by mannan endo-1,4-beta-mannosidase: CSW63_19150.
  L-Alanine <=> Pyruvate. L-Alanine + NAD+ + H2O <=> Pyruvate + Ammonia + NADH + H+ (R00396, EC 1.4.1.1). Catalysed by alanine dehydrogenase: ald (CSW63_22220).
  L-Alanine <=> D-Alanine (R00401, EC 5.1.1.1). Catalysed by alanine racemase: alr (CSW63_11700).
  4-Guanidinobutanamide <=> 4-Guanidinobutanoate. 4-Guanidinobutanamide + H2O <=> 4-Guanidinobutanoate + Ammonia (R03180, EC 3.5.1.4). Catalysed by amidase: CSW63_08385, CSW63_14155.
  L-Arginine <=> D-Arginine (R00567, EC 5.1.1.10). Catalysed by amino-acid racemase: CSW63_20100.
  D-Arginine <=> 5-Guanidino-2-oxopentanoate. D-Arginine + 2-Oxo acid <=> 5-Guanidino-2-oxopentanoate + D-Amino acid (R02924, EC 2.6.1.21). Catalysed by D-alanine transaminase: CSW63_12095.
  Indole <=> L-Tryptophan. L-Serine + Indole <=> L-Tryptophan + H2O (R00674, EC 4.2.1.20). Catalysed by tryptophan synthase alpha chain: CSW63_02275; tryptophan synthase beta chain: trpB.
  Pyridoxal phosphate <=> Pyridoxamine phosphate. Pyridoxamine phosphate + H2O + Oxygen <=> Pyridoxal phosphate + Ammonia + Hydrogen peroxide (R00277, EC 1.4.3.5). Catalysed by pyridoxamine 5'-phosphate oxidase: pdxH.
  Pyridoxamine phosphate <=> Pyridoxamine. ATP + Pyridoxamine <=> ADP + Pyridoxamine phosphate (R02493, EC 2.7.1.35). Catalysed by pyridoxine kinase: CSW63_21280.
  D-Gluconic acid <=> D-Glucono-1,5-lactone. D-Glucono-1,5-lactone + H2O <=> D-Gluconic acid (R01519, EC 3.1.1.17). Catalysed by gluconolactonase: CSW63_09420, CSW63_09700.
  D-Gluconic acid <=> 6-Phospho-D-gluconate. ATP + D-Gluconic acid <=> ADP + 6-Phospho-D-gluconate (R01737, EC 2.7.1.12). Catalysed by gluconokinase: CSW63_16795.
  2-Dehydro-3-deoxy-D-gluconate <=> (4S)-4,6-Dihydroxy-2,5-dioxohexanoate. 2-Dehydro-3-deoxy-D-gluconate + NAD+ <=> (4S)-4,6-Dihydroxy-2,5-dioxohexanoate + NADH + H+ (R01542, EC 1.1.1.127). Catalysed by 2-dehydro-3-deoxy-D-gluconate 5-dehydrogenase: kduD (CSW63_15345).
  O-Phospho-L-serine <=> L-Cysteine. O-Phospho-L-serine + Hydrogen sulfide <=> L-Cysteine + Orthophosphate (R07274, EC 2.5.1.47). Catalysed by cysteine synthase: CSW63_13205, cysK.
  Tryptamine <=> Indole-3-acetaldehyde. Tryptamine + H2O + Oxygen <=> Indole-3-acetaldehyde + Ammonia + Hydrogen peroxide (R02173, EC 1.4.3.4). Catalysed by monoamine oxidase: CSW63_08080, CSW63_18080.
  Thymine <=> Thymidine. Thymidine + Orthophosphate <=> Thymine + 2-Deoxy-D-ribose 1-phosphate (R01570, EC 2.4.2.4). Catalysed by thymidine phosphorylase: CSW63_01205.
  dTTP <=> dTMP. dTTP + H2O <=> dTMP + Diphosphate (R11323, EC 3.6.1.9, 3.6.1.-). Catalysed by nucleoside triphosphate diphosphatase: CSW63_12115; nucleoside triphosphate pyrophosphatase: CSW63_23200.
  Thymidine <=> dTMP. dTMP + H2O <=> Thymidine + Orthophosphate (R01569, EC 3.1.3.5, 3.1.3.89). Catalysed by 5'/3'-nucleotidase: surE; 5'-nucleotidase: CSW63_13095.
  7,8-Diaminononanoate <=> 8-Amino-7-(carboxyamino)nonanoate. 7,8-Diaminononanoate + CO2 <=> 8-Amino-7-(carboxyamino)nonanoate (R12933, EC 6.3.3.3). Catalysed by dethiobiotin synthetase: bioD.
  Pimeloyl-CoA <=> 6-Carboxyhex-2-enoyl-CoA. Pimeloyl-CoA + NAD+ <=> 6-Carboxyhex-2-enoyl-CoA + NADH + H+ (R05311, EC 1.3.1.62). Catalysed by pimeloyl-CoA dehydrogenase large subunit: CSW63_14250; pimeloyl-CoA dehydrogenase small subunit: CSW63_14240.
  3-Hydroxypimeloyl-CoA <=> 3-Oxopimeloyl-CoA. 3-Hydroxypimeloyl-CoA + NAD+ <=> 3-Oxopimeloyl-CoA + NADH + H+ (R05305, EC 1.1.1.35). Catalysed by 3-hydroxyacyl-CoA dehydrogenase / enoyl-CoA hydratase / 3-hydroxybutyryl-CoA epimerase: CSW63_02205; 3-hydroxyacyl-CoA dehydrogenase: CSW63_05610.
  3-Oxopimeloyl-CoA <=> Glutaryl-CoA. 3-Oxopimeloyl-CoA + CoA <=> Glutaryl-CoA + Acetyl-CoA (R05586, EC 2.3.1.16). Catalysed by acetyl-CoA acyltransferase: CSW63_02770, CSW63_19215, CSW63_00700.
  Biotin <=> Biotinyl-5'-AMP. ATP + Biotin <=> Diphosphate + Biotinyl-5'-AMP (R01074, EC 6.3.4.15). Catalysed by BirA family transcriptional regulator, biotin operon repressor / biotin---[acetyl-CoA-carboxylase] ligase: CSW63_12730.
  Biotinyl-5'-AMP <=> Holo-[carboxylase]. Biotinyl-5'-AMP + Apo-[carboxylase] <=> AMP + Holo-[carboxylase] (R05145, EC 6.3.4.15). Catalysed by BirA family transcriptional regulator, biotin operon repressor / biotin---[acetyl-CoA-carboxylase] ligase: CSW63_12730.
  Allantoate <=> (S)-Ureidoglycine. Allantoate + H2O <=> (S)-Ureidoglycine + Ammonia + CO2 (R02423, EC 3.5.3.9). Catalysed by allantoate deiminase: CSW63_07710.
  HCO3- <=> CO2. HCO3- + H+ <=> CO2 + H2O (R10092, EC 4.2.1.1). Catalysed by carbonic anhydrase: CSW63_22195, CSW63_22210.
  (S)-Ureidoglycine <=> Glycine. (S)-Ureidoglycine + Glyoxylate <=> Glycine + Oxalureate (R10908, EC 2.6.1.112). Catalysed by (S)-ureidoglycine---glyoxylate transaminase: CSW63_07705.
  Starch <=> alpha-D-Glucose. Starch + H2O <=> D-Glucose + Starch (R01790, EC 3.2.1.3). Catalysed by glucoamylase: CSW63_16340.
  Maltose <=> D-Glucose. Maltose + H2O <=> 2 D-Glucose (R00028, EC 3.2.1.20). Catalysed by alpha-glucosidase: CSW63_16355.
  Tetrahydrobiopterin <=> 4a-Hydroxytetrahydrobiopterin. L-Phenylalanine + Tetrahydrobiopterin + Oxygen <=> L-Tyrosine + 4a-Hydroxytetrahydrobiopterin (R07211, EC 1.14.16.1). Catalysed by phenylalanine-4-hydroxylase: CSW63_10955.
  4a-Hydroxytetrahydrobiopterin <=> Dihydrobiopterin. 4a-Hydroxytetrahydrobiopterin <=> Dihydrobiopterin + H2O (R04734, EC 4.2.1.96). Catalysed by 4a-hydroxytetrahydrobiopterin dehydratase: CSW63_21335.
  Tetrahydrobiopterin <=> 7,8-Dihydrobiopterin. Tetrahydrobiopterin + NADP+ <=> 7,8-Dihydrobiopterin + NADPH + H+ (R11765, EC 1.5.1.3). Catalysed by dihydrofolate reductase: CSW63_09710.
  Naringenin <=> Naringenin 7-O-beta-D-glucoside. Naringenin 7-O-beta-D-glucoside + H2O <=> Naringenin + beta-D-Glucose (R13081, EC 3.2.1.21). Catalysed by beta-glucosidase: CSW63_06175, CSW63_08145, CSW63_10125, CSW63_12160, CSW63_15060, CSW63_15065, CSW63_17825, CSW63_18290, CSW63_19160; beta-glucosidase: CSW63_09660, CSW63_21655.
  Tyramine <=> 4-Hydroxyphenylacetaldehyde. Tyramine + H2O + Oxygen <=> 4-Hydroxyphenylacetaldehyde + Ammonia + Hydrogen peroxide (R02382, EC 1.4.3.4). Catalysed by monoamine oxidase: CSW63_08080, CSW63_18080.
  (S)-4-Hydroxymandelonitrile <=> Dhurrin. Dhurrin + H2O <=> (S)-4-Hydroxymandelonitrile + beta-D-Glucose (R10035, EC 3.2.1.21). Catalysed by beta-glucosidase: CSW63_06175, CSW63_08145, CSW63_10125, CSW63_12160, CSW63_15060, CSW63_15065, CSW63_17825, CSW63_18290, CSW63_19160; beta-glucosidase: CSW63_09660, CSW63_21655.
  N-Acylsphingosine <=> Glucosylceramide. Glucosylceramide + H2O <=> D-Glucose + N-Acylsphingosine (R01498, EC 3.2.1.45). Catalysed by glucosylceramidase: CSW63_12165.
  Reduced FMN <=> Prenylated FMNH2. Dimethylallyl phosphate + Reduced FMN <=> Prenylated FMNH2 + Orthophosphate (R11225, EC 2.5.1.129). Catalysed by flavin prenyltransferase: CSW63_20160.
  S-(Hydroxymethyl)glutathione <=> S-Formylglutathione. S-(Hydroxymethyl)glutathione + NAD+ <=> S-Formylglutathione + NADH + H+ (R06983, EC 1.1.1.284). Catalysed by S-(hydroxymethyl)glutathione dehydrogenase / alcohol dehydrogenase: CSW63_06305, CSW63_17070.
  S-Formylglutathione <=> Formate. S-Formylglutathione + H2O <=> Formate + Glutathione (R00527, EC 3.1.2.12). Catalysed by S-formylglutathione hydrolase: fghA (CSW63_17060).
  Molybdoenzyme molybdenum cofactor <=> Guanylyl molybdenum cofactor. Molybdoenzyme molybdenum cofactor + GTP <=> Guanylyl molybdenum cofactor + Diphosphate (R11581, EC 2.7.7.77). Catalysed by molybdenum cofactor guanylyltransferase: CSW63_03760, CSW63_06125.
  Molybdoenzyme molybdenum cofactor <=> Cytidylyl molybdenum cofactor. Molybdoenzyme molybdenum cofactor + CTP <=> Cytidylyl molybdenum cofactor + Diphosphate (R11582, EC 2.7.7.76). Catalysed by molybdenum cofactor cytidylyltransferase: CSW63_01705.
  Ureidoacrylate <=> Aminoacrylate. Ureidoacrylate + H2O <=> Aminoacrylate + Carbamate (R09980, EC 3.5.1.110). Catalysed by ureidoacrylate peracid hydrolase: rutB.
  Dopamine <=> 3,4-Dihydroxyphenylacetaldehyde. Dopamine + H2O + Oxygen <=> 3,4-Dihydroxyphenylacetaldehyde + Ammonia + Hydrogen peroxide (R04300, EC 1.4.3.4). Catalysed by monoamine oxidase: CSW63_08080, CSW63_18080.
  3-Methoxytyramine <=> 3-Methoxy-4-hydroxyphenylacetaldehyde. 3-Methoxytyramine + H2O + Oxygen <=> 3-Methoxy-4-hydroxyphenylacetaldehyde + Hydrogen peroxide + Ammonia (R04890, EC 1.4.3.4). Catalysed by monoamine oxidase: CSW63_08080, CSW63_18080.
  5-Oxoproline <=> L-Glutamate. ATP + 5-Oxoproline + 2 H2O <=> ADP + Orthophosphate + L-Glutamate (R00251, EC 3.5.2.9). Catalysed by 5-oxoprolinase (ATP-hydrolysing): CSW63_16865.
  Propanoate <=> Propanoyl-CoA. ATP + Propanoate + CoA <=> AMP + Diphosphate + Propanoyl-CoA (R00925, EC 6.2.1.1). Catalysed by acetyl-CoA synthetase: acs.
  myo-Inositol 4-phosphate <=> myo-Inositol. myo-Inositol 4-phosphate + H2O <=> myo-Inositol + Orthophosphate (R01186, EC 3.1.3.25). Catalysed by myo-inositol-1(or 4)-monophosphatase: CSW63_20065, CSW63_21020.
  Agmatine <=> N-Carbamoylputrescine. Agmatine + H2O <=> N-Carbamoylputrescine + Ammonia (R01416, EC 3.5.3.12). Catalysed by agmatine deiminase: CSW63_21500.
  N-Carbamoylputrescine <=> Putrescine. N-Carbamoylputrescine + H2O <=> Putrescine + CO2 + Ammonia (R01152, EC 3.5.1.53). Catalysed by N-carbamoylputrescine amidase: aguB (CSW63_21495).
  4-Aminobutyraldehyde <=> 4-Aminobutanoate. 4-Aminobutyraldehyde + NADP+ + H2O <=> 4-Aminobutanoate + NADPH + H+ (R01986, EC 1.2.1.3). Catalysed by aldehyde dehydrogenase (NAD+): CSW63_20420.
  4-Aminobutyraldehyde <=> 4-Aminobutanoate. 4-Aminobutyraldehyde + NAD+ + H2O <=> 4-Aminobutanoate + NADH + H+ (R02549, EC 1.2.1.3). Catalysed by aldehyde dehydrogenase (NAD+): CSW63_20420.
  Putrescine <=> 4-Aminobutyraldehyde. Putrescine + Pyruvate <=> 4-Aminobutyraldehyde + L-Alanine (R08714, EC 2.6.1.113). Catalysed by putrescine---pyruvate transaminase: CSW63_05860.
  Spermidine <=> 1,3-Diaminopropane + 4-Aminobutyraldehyde. Spermidine + Oxygen + H2O <=> 1,3-Diaminopropane + 4-Aminobutyraldehyde + Hydrogen peroxide (R01914, EC 1.5.99.6). Catalysed by spermidine dehydrogenase: CSW63_17680.
  Spermidine <=> 1,3-Diaminopropane + 4-Aminobutyraldehyde. Spermidine + Acceptor + H2O <=> 1,3-Diaminopropane + 4-Aminobutyraldehyde + Reduced acceptor (R01915, EC 1.5.99.6). Catalysed by spermidine dehydrogenase: CSW63_17680.
  L-Noradrenaline <=> 3,4-Dihydroxymandelaldehyde. L-Noradrenaline + H2O + Oxygen <=> 3,4-Dihydroxymandelaldehyde + Ammonia + Hydrogen peroxide (R02532, EC 1.4.3.4). Catalysed by monoamine oxidase: CSW63_08080, CSW63_18080.
  3,4-Dihydroxymandelaldehyde <=> L-Adrenaline. L-Adrenaline + H2O + Oxygen <=> 3,4-Dihydroxymandelaldehyde + Methylamine + Hydrogen peroxide (R02919, EC 1.4.3.4). Catalysed by monoamine oxidase: CSW63_08080, CSW63_18080.
  L-Metanephrine <=> 3-Methoxy-4-hydroxyphenylglycolaldehyde. L-Metanephrine + H2O + Oxygen <=> 3-Methoxy-4-hydroxyphenylglycolaldehyde + Hydrogen peroxide + Methylamine (R04894, EC 1.4.3.4). Catalysed by monoamine oxidase: CSW63_08080, CSW63_18080.
  3,4-Dihydroxymandelaldehyde <=> 3,4-Dihydroxyphenylethyleneglycol. 3,4-Dihydroxyphenylethyleneglycol + NAD+ <=> 3,4-Dihydroxymandelaldehyde + NADH + H+ (R04880, EC 1.1.1.1). Catalysed by S-(hydroxymethyl)glutathione dehydrogenase / alcohol dehydrogenase: CSW63_06305, CSW63_17070; alcohol dehydrogenase, propanol-preferring: adhP.
  L-Normetanephrine <=> 3-Methoxy-4-hydroxyphenylglycolaldehyde. L-Normetanephrine + H2O + Oxygen <=> 3-Methoxy-4-hydroxyphenylglycolaldehyde + Ammonia + Hydrogen peroxide (R04893, EC 1.4.3.4). Catalysed by monoamine oxidase: CSW63_08080, CSW63_18080.
  Creatinine <=> Creatine. Creatinine + H2O <=> Creatine (R01884, EC 3.5.2.10). Catalysed by creatinine amidohydrolase: CSW63_22240.
  L-Glutamate 5-semialdehyde <=> L-Glutamate. L-Glutamate 5-semialdehyde + NAD+ + H2O <=> L-Glutamate + NADH + H+ (R00245, EC 1.2.1.88). Catalysed by RHH-type transcriptional regulator, proline utilization regulon repressor / proline dehydrogenase / delta 1-pyrroline-5-carboxylate dehydrogenase: putA.
  3'-Phosphoadenylyl sulfate <=> Adenylyl sulfate. 3'-Phosphoadenylyl sulfate + H2O <=> Adenylyl sulfate + Orthophosphate (R00508, EC 3.1.3.7). Catalysed by 3'(2'), 5'-bisphosphate nucleotidase: cysQ (CSW63_02720).
  D-Galactose <=> D-Galactono-1,4-lactone. D-Galactose + NAD+ <=> D-Galactono-1,4-lactone + NADH + H+ (R01094, EC 1.1.1.48). Catalysed by D-galactose 1-dehydrogenase: CSW63_18295.
  D-Galactose <=> D-Galactono-1,4-lactone. D-Galactose + NADP+ <=> D-Galactono-1,4-lactone + NADPH + H+ (R01097, EC 1.1.1.48). Catalysed by D-galactose 1-dehydrogenase: CSW63_18295.
  Arabinan <=> L-Arabinose. Arabinan + H2O <=> Arabinan + L-Arabinose (R01762, EC 3.2.1.55). Catalysed by alpha-L-arabinofuranosidase: CSW63_13235.
  sn-Glycerol 3-phosphate <=> Glycerone phosphate. sn-Glycerol 3-phosphate + NAD+ <=> Glycerone phosphate + NADH + H+ (R00842, EC 1.1.1.94). Catalysed by glycerol-3-phosphate dehydrogenase (NAD(P)+): CSW63_01935.
  sn-Glycerol 3-phosphate <=> Glycerone phosphate. sn-Glycerol 3-phosphate + NADP+ <=> Glycerone phosphate + NADPH + H+ (R00844, EC 1.1.1.94). Catalysed by glycerol-3-phosphate dehydrogenase (NAD(P)+): CSW63_01935.
  sn-Glycerol 3-phosphate <=> Glycerol. ATP + Glycerol <=> ADP + sn-Glycerol 3-phosphate (R00847, EC 2.7.1.30). Catalysed by glycerol kinase: glpK (CSW63_09415).
  sn-Glycerol 3-phosphate <=> 1-Acyl-sn-glycerol 3-phosphate. Acyl phosphate + sn-Glycerol 3-phosphate <=> 1-Acyl-sn-glycerol 3-phosphate + Orthophosphate (R12241, EC 2.3.1.275). Catalysed by acyl phosphate:glycerol-3-phosphate acyltransferase: plsY (CSW63_08525).
  N-Acetyl-D-glucosamine 6-phosphate <=> D-Glucosamine 6-phosphate. N-Acetyl-D-glucosamine 6-phosphate + H2O <=> D-Glucosamine 6-phosphate + Acetate (R02059, EC 3.5.1.25). Catalysed by N-acetylglucosamine-6-phosphate deacetylase: nagA (CSW63_03500), nagA (CSW63_15030).
  Phytic acid <=> D-myo-Inositol 1,2,4,5,6-pentakisphosphate. Phytic acid + H2O <=> D-myo-Inositol 1,2,4,5,6-pentakisphosphate + Orthophosphate (R03371, EC 3.1.3.8). Catalysed by 3-phytase: CSW63_08855.
  Phytic acid <=> Inositol 1,2,3,5,6-pentakisphosphate. Phytic acid + H2O <=> Inositol 1,2,3,5,6-pentakisphosphate + Orthophosphate (R03372, EC 3.1.3.26). Catalysed by 4-phytase / acid phosphatase: CSW63_14990.
  Globotriaosylceramide <=> Globoside. H2O + Globoside <=> N-Acetyl-D-galactosamine + Globotriaosylceramide (R05963, EC 3.2.1.52). Catalysed by hexosaminidase: CSW63_03525.
  GM3 <=> GM2. GM2 + H2O <=> GM3 + N-Acetyl-D-galactosamine (R06004, EC 3.2.1.52). Catalysed by hexosaminidase: CSW63_03525.
  5-Dehydro-4-deoxy-D-glucuronate <=> (4S)-4,6-Dihydroxy-2,5-dioxohexanoate (R04383, EC 5.3.1.17). Catalysed by 4-deoxy-L-threo-5-hexosulose-uronate ketol-isomerase: CSW63_15350, CSW63_16560.
  CDP-diacylglycerol <=> Phosphatidylglycerophosphate. CDP-diacylglycerol + sn-Glycerol 3-phosphate <=> CMP + Phosphatidylglycerophosphate (R01801, EC 2.7.8.5). Catalysed by CDP-diacylglycerol---glycerol-3-phosphate 3-phosphatidyltransferase: pgsA (CSW63_06920).
  D-Glucose 6-phosphate <=> D-Glucose. ATP + D-Glucose <=> ADP + D-Glucose 6-phosphate (R00299, EC 2.7.1.2). Catalysed by glucokinase: glk.
  D-Glucose 6-phosphate <=> D-Fructose 6-phosphate (R00771, EC 5.3.1.9). Catalysed by glucose-6-phosphate isomerase: CSW63_21445.
  D-Ornithine <=> 5-Amino-2-oxopentanoic acid. D-Ornithine + 2-Oxo acid <=> 5-Amino-2-oxopentanoic acid + D-Amino acid (R02459, EC 2.6.1.21). Catalysed by D-alanine transaminase: CSW63_12095.
  Lactosylceramide sulfate <=> Gangliotriaosylceramide-II3 sulfate. Gangliotriaosylceramide-II3 sulfate + H2O <=> Lactosylceramide sulfate + N-Acetyl-D-galactosamine (R12963, EC 3.2.1.52). Catalysed by hexosaminidase: CSW63_03525.
  Glutathione <=> Cys-Gly. Glutathione + H2O <=> Cys-Gly + L-Glutamate (R00494, EC 3.4.19.13). Catalysed by gamma-glutamyltranspeptidase / glutathione hydrolase: ggt (CSW63_02005), ggt (CSW63_04665), ggt (CSW63_17880).
  Cys-Gly <=> Glycine + L-Cysteine. Cys-Gly + H2O <=> L-Cysteine + Glycine (R00899, EC 3.4.11.1, 3.4.11.2). Catalysed by leucyl aminopeptidase: CSW63_06755, CSW63_11845; aminopeptidase N: pepN (CSW63_08345).
  Glutathione <=> (5-L-Glutamyl)-L-amino acid. Glutathione + L-Amino acid <=> Cys-Gly + (5-L-Glutamyl)-L-amino acid (R01262, EC 2.3.2.2). Catalysed by gamma-glutamyltranspeptidase / glutathione hydrolase: ggt.
  Glutathione <=> R-S-Glutathione. RX + Glutathione <=> Halide + R-S-Glutathione (R03522, EC 2.5.1.18). Catalysed by glutathione S-transferase: CSW63_00705, CSW63_03285, CSW63_07175, CSW63_07450, CSW63_07760, CSW63_08315, CSW63_09960, CSW63_10550, CSW63_14955, CSW63_14970, CSW63_16920, CSW63_19605, CSW63_21195, CSW63_21575, CSW63_21955, CSW63_22560.
